One subsystem of Path2Models BMID000000140595, a genome-scale metabolic model of Desulfovibrio vulgaris (strain Miyazaki F / DSM 19637): 1 reaction and 1 gene.
The model assigns no subsystems; reactions are grouped by the KEGG pathway of their KEGG reaction, so a group may be only a fragment of its pathway. Arrows are two-way because the pipeline did not curate directions.

- H(+) + beta-D-glucose 6-phosphate(2-) + ADP <-> ATP + D-glucopyranose in the intracellular. ATP:D-glucose 6-phosphotransferase (EC 2.7.1.1, 2.7.1.2), encoded by DvMF_0900. KEGG R00299.

Subsystem: Butirosin and neomycin biosynthesis